Reactions with no subsystem in Lactobacillus acidophilus ATCC 4796
Subsystem of AGORA2 Lactobacillus acidophilus ATCC 4796, a genome-scale metabolic model of Lactobacillus acidophilus ATCC 4796, version 2.01. It holds 2 reactions.

1. Cholesterol to coprotanol reduction, cytoplasmic (CHSTRedC)
   cholesterol + H+ + NADH <-> Coprostanol + NAD+  (cytoplasm)

2. biomass525
   0.0078094 acyl carrier protein + 0.092476 Peptidoglycan polymer (n subunits) + 0.50006 L-alanine + 0.0078094 S-Adenosyl-L-methionine + 0.28827 L-arginine + 0.23468 L-asparagine + 0.23468 L-aspartate + 40.1701 ATP + 0.0078094 calcium(2+) + 0.0078094 Chloride + 0.0078094 CoA + 0.0078094 Co2+ + 0.12988 CTP + 0.0078094 Cu2+ + 0.08898 L-cysteine + 0.011747 dATP + 0.011747 dCTP + 0.011747 dGTP + DNA replication + 0.011747 dTTP + 0.0078094 FAD + 0.0078094 Fe2+ + 0.0078094 Fe3+ + 0.25601 L-glutamine + 0.25601 L-glutamate + 0.5958 Glycine + 0.001806 glycerol teichoic acid (n=45), linked, unsubstituted + 0.001806 glycerol teichoic acid (n=45), linked, D-ala substituted + 0.001806 glycerol teichoic acid (n=45), linked, glucose substituted + 0.2091 GTP + 34.7965 H2O + 0.092623 L-histidine + 0.28255 L-isoleucine + 0.0078094 potassium + 0.43866 L-leucine + 0.33355 L-lysine + 0.14934 L-methionine + 0.0078094 magnesium + 0.0078094 Mn2+ + 0.0078094 NAD+ + 0.0078094 NADP+ + 0.18056 L-phenylalanine + 0.21543 L-proline + Protein biosynthesis + 0.0078094 Pyridoxal 5-phosphate + 0.0078094 Riboflavin + RNA transcription + 0.2097 L-serine + 0.0078094 sulfate + 0.001885 minor teichoic acid (acetylgalactosamine glucose phosphate, n=30) + 0.24665 L-threonine + 0.055157 L-tryptophan + 0.13425 L-tyrosine + 0.092476 Undecaprenyl diphosphate + 0.14027 UTP + 0.4116 L-valine + 0.0078094 Zinc -> 0.092476 Peptidoglycan polymer (n-1 subunits) + 40 ADP + 0.0078094 apoprotein + Produced biomass + 40 H+ + 39.9922 phosphate + 0.6024 Diphosphate  (cytoplasm)